AGORA2 Streptococcus mutans TCI 86: Inositol phosphate metabolism
Organism: Streptococcus mutans TCI 86
6 reactions and 6 genes.

1. ATP:1D-Myo-Inositol-1, 3, 4, 6-Tetrakisphosphate 5-Phosphotransferase (HMR_6568), EC 2.7.1.140
   ATP + myo-inositol 1,3,4,6-tetrakisphosphate(8-) => ADP + H+ + myo-inositol 1,3,4,5,6-pentakisphosphate(10-)  (cytosol)
   Genes: K5I_RS0100500 or K5I_RS0106460 or WP_002262465.1

2. myo-Inositol-hexakisphosphate 6-phosphohydrolase (MINOHPPH)
   H2O + myo-inositol hexakisphosphate(12-) <=> myo-inositol 1,3,4,5,6-pentakisphosphate(10-) + phosphate  (cytosol)
   Genes: K5I_RS0105635

3. Myo-Inositol 1-Phosphatase (MI1PP), EC 3.1.3.25
   H2O + 1D-myo-inositol 1-phosphate(2-) => myo-inositol + phosphate  (cytosol)
   Genes: K5I_RS0105065

4. Myo-Inositol 3-Phosphatase (MI3PP), EC 3.1.3.25
   H2O + 1D-myo-inositol 3-phosphate(2-) => myo-inositol + phosphate  (cytosol)
   Genes: K5I_RS0105065

5. Myo-Inositol 4-Phosphatase (MI4PP), EC 3.1.3.25
   H2O + 1D-myo-inositol 4-phosphate(2-) => myo-inositol + phosphate  (cytosol)
   Genes: K5I_RS0105065

6. ATP:1-phosphatidyl-1D-myo-inositol-4-phosphate 5-phosphotransferase (PMIPPT)
   ATP + 1-phosphatidyl-1D-myo-inositol 4-phosphate(3-) <=> ADP + H+ + phosphatidylinositol 4,5-bisphosphate  (cytosol)
   Genes: WP_019323167.1

Genes: K5I_RS0100500, K5I_RS0106460, WP_002262465.1, K5I_RS0105065, K5I_RS0105635, WP_019323167.1